MEint1719_SEED_model (celawson87/reverseEcology): Exchange and demand reactions
Organism: an organism or community that the file does not name
47 reactions.

Boundary reactions, extracellular_0, both ways: met-L-ala-L; L-Valine; Ala-Leu; Gly-Cys; Vitamin B12; Phosphate; Gly-Tyr; Spermidine; Mn2+; Cys-Gly; ala-L-glu-L; gly-asp-L; Ala-His; Gly-Leu; ala-L-asp-L; Ala-Gln; L-Isoleucine; NH3; L-Leucine; Fe2+; Cl-; BIOT; gly-glu-L; Zn2+; Gly-Gln; gly-asn-L; Cd2+; Hg2+; Sulfate; L-alanylglycine; Cbl; Gly-Met; Cu2+; Pb; Gly-Phe; Thiamin; Urea; Putrescine; Vitamin B12r; ala-L-Thr-L; gly-pro-L; Mg; fe3; H2O; CO2; O2.
Boundary reactions, cytosol_0, both ways: Biomass.